Lactobacillus kimchicus JCM 15530 (Tjmoutinho/Lactobacillus): Ether lipid metabolism
Organism: Secundilactobacillus kimchicus JCM 15530
4 reactions and 4 genes.
The model file names no subsystems; reactions are grouped by the subsystem or pathway that their identifiers have in BiGG, VMH, KEGG or MetaCyc, so a group may be only a fragment of its pathway.

1. rxn07266, EC 2.7.8.2
   CDPcholine + 1-Alkyl-2-acylglycerol <-> CMP + H+ + 1-Radyl-2-acyl-sn-glycero-3-phosphocholine  (cytosol)
   Genes: 1302272_._4_._peg_._1858

2. rxn07261, EC 2.7.8.1
   CMP + 2 H+ + Plasmenylethanolamine <-> CDPethanolamine + 1-Alkenyl-2-acylglycerol  (cytosol)
   Genes: 1302272_._4_._peg_._1162 or 1302272_._4_._peg_._1163 or 1302272_._4_._peg_._1164

3. CDPethanolamine:1-alkyl-2-acylglycerol ethanolaminephosphotransferase, EC 2.7.8.1
   CDPethanolamine + 1-Alkyl-2-acylglycerol <-> CMP + 2 H+ + 1-Alkyl-2-acylglycerophosphoethanolamine  (cytosol)
   Genes: 1302272_._4_._peg_._1162 or 1302272_._4_._peg_._1163 or 1302272_._4_._peg_._1164

4. CDP-choline:1-alkyl-2-acetylglycerol cholinephosphotransferase, EC 2.7.8.2
   CDPcholine + 1-Alkyl-2-acetyl-sn-glycerol <-> CMP + H+ + 2-Acetyl-1-alkyl-sn-glycero-3-phosphocholine  (cytosol)
   Genes: 1302272_._4_._peg_._1858

Genes: 1302272_._4_._peg_._1858, 1302272_._4_._peg_._1162, 1302272_._4_._peg_._1163, 1302272_._4_._peg_._1164